Lysine degradation in Nitrospira moscoviensis
Subsystem of KBase model GCF_001273775.1, a genome-scale metabolic model of Nitrospira moscoviensis. It holds 3 reactions and 2 genes.
The model file names no subsystems; reactions are grouped by the subsystem or pathway that their identifiers have in BiGG, VMH, KEGG or MetaCyc, so a group may be only a fragment of its pathway.

1. 6-Amino-2-oxohexanoate cyclation (rxn02916_c0)
   2-Oxo-6-aminocaproate → H2O + H+ + delta1-Piperideine-2-carboxylate  (cytosol)
   KEGG R04175

2. L-Lysine 2,3-aminomutase (rxn00321_c0), EC 5.4.3.2
   L-Lysine ⇌ L-beta-Lysine  (cytosol)
   Genes: NITMOv2_RS18755
   KEGG R00461

3. Butanoyl-CoA:(acceptor) 2,3-oxidoreductase (rxn00868_c0), EC 1.3.1.44, 1.3.8.1
   NADH + H+ + Crotonyl-CoA → NAD + Butyryl-CoA  (cytosol)
   Genes: NITMOv2_RS00330
   KEGG R01171

Genes: NITMOv2_RS18755, NITMOv2_RS00330